One subsystem of AGORA2 Staphylococcus epidermidis NIH05005, a genome-scale metabolic model of Staphylococcus epidermidis NIH05005, version 2.01: 10 reactions and 10 genes.

reaction | equation | compartment | EC | gene rule | PMID
glutamate-1-semialdehyde aminotransferase | L-Glutamate 1-semialdehyde ⇌ 5-Amino-4-oxopentanoate | cytosol | 5.4.3.8 | HMPREF9974_RS00470 or HMPREF9974_RS08265 | -
Porphobilinogen Synthase | 2 5-Amino-4-oxopentanoate → 2 Water + proton + Porphobilinogen | cytosol | 4.2.1.24 | HMPREF9974_RS08260 | -
Hydroxymethylbilane Synthase | Water + 4 Porphobilinogen → Hydroxymethylbilane + 4 Ammonium | cytosol | 2.5.1.61, 4.3.1.8 | HMPREF9974_RS08250 | -
Uroporphyrinogen-Iii Synthase | Hydroxymethylbilane → Water + Uroporphyrinogen III | cytosol | 4.2.1.75 | HMPREF9974_RS08255 | -
Uroporphyrinogen Decarboxylase (Uroporphyrinogen Iii) | 4 proton + Uroporphyrinogen III → 4 Carbon dioxide + Coproporphyrinogen III | cytosol | 4.1.1.37 | HMPREF9974_RS01680 | -
Coproporphyrinogen Oxidase (O2 Required) | Coproporphyrinogen III + 2 proton + O2 → 2 Carbon dioxide + 2 Water + Protoporphyrinogen IX | cytosol | 1.3.3.3 | HMPREF9974_RS08615 | -
protoporphyrin hydrolase | 3 O2 + 2 Protoporphyrinogen IX → 6 Water + 2 Protoporphyrin | cytosol | 1.3.3.4 | HMPREF9974_RS01690 | -
Ferrochelatase, Cytosol | Fe2+ + Protoporphyrin → 2 proton + Protoheme | cytosol | - | HMPREF9974_RS01685 | -
Heme O synthase | Farnesyl diphosphate + Water + Protoheme → Heme O + Diphosphate | cytosol | 2.5.1.- | HMPREF9974_RS06975 | -
uroporphyrinogen decarboxylase (uroporphyrinogen I) | UroporphyrinogenI + 4 proton → 4 Carbon dioxide + Coproporphyrinogen I | cytosol | 4.1.1.37 | HMPREF9974_RS01680 | -

Subsystem: Heme synthesis